One subsystem of AGORA2 Enterococcus faecalis UAA904, a genome-scale metabolic model of Enterococcus faecalis UAA904, version 2.01: 4 reactions and 4 genes.

1. Alanyl Aminopeptidase (Cys-Gly), EC 3.4.11.1, 3.4.11.2, 3.4.11.23, 3.4.13.-, 3.4.13.18
   L-cysteinylglycine + Water -> L-cysteine + Glycine  (cytosol)
   Genes: SCM_RS12960 or SCM_RS07495
   Rhea 28786; KEGG R00899; MetaNetX MNXR95828

2. Gamma-Glutamylcysteine Synthetase, EC 6.3.2.2
   ATP + L-cysteine + L-glutamate -> ADP + gamma-L-Glutamyl-L-cysteine + proton + hydrogenphosphate  (cytosol)
   Genes: SCM_RS16115
   Rhea 13288; KEGG R00894; MetaNetX MNXR100074

3. Glutathione Synthetase, EC 6.3.2.3
   ATP + gamma-L-Glutamyl-L-cysteine + Glycine -> ADP + Reduced glutathione + proton + hydrogenphosphate  (cytosol)
   Genes: SCM_RS16115
   Rhea 13560; KEGG R00497; MetaNetX MNXR100450

4. glutathione disulfide reductase, EC 1.8.1.7
   2 Reduced glutathione + Nicotinamide adenine dinucleotide phosphate <-> Oxidized glutathione + proton + Nicotinamide adenine dinucleotide phosphate - reduced  (cytosol)
   Genes: SCM_RS16895
   MetaNetX MNXR2826

Subsystem: Glutathione metabolism